L-arginine degradation IV (arginine decarboxylase/agmatine deiminase pathway) in an organism or community that the file does not name
Subsystem of akk_GCF_018847015.1 (Zhangjyfree/fast-mic-manuscript), a genome-scale metabolic model of an organism or community that the file does not name. It holds 3 reactions and 3 genes.

- H+ + L-Arginine => CO2 + Agmatine in the cytosol. L-arginine carboxy-lyase (agmatine-forming) (EC 4.1.1.19), encoded by NZ_CP072018_1_80.
- H2O + Agmatine => NH3 + N-Carbamoylputrescine in the cytosol. Agmatine iminohydrolase (EC 3.5.3.12), encoded by NZ_CP072018_1_1821.
- H2O + 2 H+ + N-Carbamoylputrescine => CO2 + NH3 + Putrescine in the cytosol. N-Carbamoylputrescine amidohydrolase (EC 3.5.1.53), encoded by NZ_CP072018_1_1821 or NZ_CP072018_1_2463.